A KEGG organism pathway
Organism: Streptomyces sp. S6 (Prokaryotes > Bacteria > Actinomycetota > Streptomyces)
Derived from the reference map by orthology, which does not show that the pathway is active here.

[Genes]
- EQG64_00805: acyl-CoA synthetase [K01897; EC 6.2.1.3]
- EQG64_07445: long-chain fatty acid--CoA ligase [K01897; EC 6.2.1.3]
- EQG64_14035: long-chain fatty acid--CoA ligase [K01897; EC 6.2.1.3]
- nudC (EQG64_24070): NAD(+) diphosphatase [K03426; EC 3.6.1.22]
- EQG64_29965: NADP-dependent isocitrate dehydrogenase [K00031; EC 1.1.1.42]
- EQG64_10865: hydroxymethylglutaryl-CoA lyase [K01640; EC 4.1.3.4]
- EQG64_24195: catalase [K03781; EC 1.11.1.6]
- EQG64_26110: catalase [K03781; EC 1.11.1.6]
- EQG64_29435: catalase [K03781; EC 1.11.1.6]
- EQG64_08610: superoxide dismutase family protein [K04565; EC 1.15.1.1]
- EQG64_10045: superoxide dismutase [K04564; EC 1.15.1.1]

The pathway described above: Peroxisome - Streptomyces sp. S6
KEGG pathway stry04146
Class: Cellular Processes > Transport and catabolism
